Miscellaneous in Campylobacter coli 7 1
Subsystem of AGORA2 Campylobacter coli 7 1, a genome-scale metabolic model of Campylobacter coli 7 1, version 2.01. It holds 9 reactions and 10 genes.

1. ADP:alpha-D-aldose-1-phosphate adenylyltransferase
   ADP + beta-L-Aldose 1-phosphate <-> ADP-aldose + phosphate  (cytosol)
   Genes: FOC43_RS08125

2. cyclic 2,3-diphosphoglycerate synthase
   2,3-bisphosphonato-D-glycerate(5-) + ATP + H+ <-> ADP + Cyclic 2,3-bisphospho-D-glycerate + phosphate  (cytosol)
   Genes: CCO4_RS02770

3. Carboxylic Acid Dissociation, EC 4.2.1.1
   CO2 + H2O <-> H+ + Bicarbonate  (cytosol)
   Genes: WP_002781884.1 or CCO4_RS03875

4. Aminoacyl-tRNA Aminoacylhydrolase, EC 3.1.1.29
   N-Substituted-Aminoacyl-tRNA + H2O -> N-Substituted-Amino-Acid + tRNA  (cytosol)
   Genes: CCO4_RS06740

5. alcohol:NAD+ oxidoreductase
   2-Hydroxymethylnaphthalene + NAD+ <-> 2-Naphthaldehyde + H+ + NADH  (cytosol)
   Genes: WP_002813227.1 or CCO4_RS04945

6. alcohol:NAD+ oxidoreductase
   1-Hydroxymethylnaphthalene + NAD+ <-> 1-Naphthaldehyde + H+ + NADH  (cytosol)
   Genes: WP_002813227.1 or CCO4_RS04945

7. primary_alcohol:NAD+ oxidoreductase
   Primary alcohol + NAD+ <-> Aldehyde + H+ + NADH  (cytosol)
   Genes: WP_002813227.1 or CCO4_RS04945

8. Peroxidase (Multiple Substrates), EC 1.11.1.21, 1.11.1.6, 1.11.1.7
   Hydrogen peroxide + methanol -> formaldehyde + 2 H2O  (cytosol)
   Genes: (WP_002813302.1 or CCO4_RS01530) or FOC43_RS05790

9. Secondary_alcohol:NAD+ oxidoreductase
   Secondary alcohol + NAD+ <-> H+ + Ketone + NADH  (cytosol)
   Genes: WP_002813227.1 or CCO4_RS04945

Genes: FOC43_RS08125, CCO4_RS02770, WP_002781884.1, CCO4_RS03875, CCO4_RS06740, WP_002813227.1, CCO4_RS04945, WP_002813302.1, CCO4_RS01530, FOC43_RS05790